Cardiolipin Biosynthesis CL(18:1(9Z)/22:5(7Z,10Z,13Z,16Z,19Z)/18:2(9Z,12Z)/18:1(9Z)) (SMP0071099, PW072115)

Organism: Mus musculus
Category: Metabolic

Steps
1. NADH + Dihydroxyacetone phosphate + Hydrogen Ion => NAD + Glycerol 3-phosphate; catalyst: Glycerol-3-phosphate dehydrogenase [NAD(+)], cytoplasmic (Gpd1)
2. Oleoyl-CoA + Glycerol 3-phosphate => Coenzyme A + LPA(18:1(9Z)/0:0); catalyst: Glycerol-3-phosphate acyltransferase 1, mitochondrial (Gpam)
3. Clupanodonoyl-CoA + LPA(18:1(9Z)/0:0) => Coenzyme A + PA(18:1(9Z)/22:5(7Z,10Z,13Z,16Z,19Z)); catalyst: 1-acyl-sn-glycerol-3-phosphate acyltransferase epsilon (Agpat5)
4. Transport: PA(18:1(9Z)/22:5(7Z,10Z,13Z,16Z,19Z)) [Mitochondrial Outer Membrane] => PA(18:1(9Z)/22:5(7Z,10Z,13Z,16Z,19Z)) [Mitochondrial Inner Membrane]
5. Cytidine triphosphate + PA(18:1(9Z)/22:5(7Z,10Z,13Z,16Z,19Z)) => CDP-DG(18:1(9Z)/22:5(7Z,10Z,13Z,16Z,19Z)) + Pyrophosphate; catalyst: Phosphatidate cytidylyltransferase 2 (Cds2); EC 2.7.7.41
6. CDP-DG(18:1(9Z)/22:5(7Z,10Z,13Z,16Z,19Z)) + Glycerol 3-phosphate => Cytidine monophosphate + PGP(18:1(9Z)/22:5(7Z,10Z,13Z,16Z,19Z)); catalyst: CDP-diacylglycerol--glycerol-3-phosphate 3-phosphatidyltransferase, mitochondrial (Pgs1); EC 2.7.8.5
7. Water + PGP(18:1(9Z)/22:5(7Z,10Z,13Z,16Z,19Z)) => PG(18:1(9Z)/22:5(7Z,10Z,13Z,16Z,19Z)) + Phosphate; catalyst: Phosphatidylglycerophosphatase and protein-tyrosine phosphatase 1 (Ptpmt1)
8. CDP-DG(18:2(9Z,12Z)/18:1(9Z)) + PG(18:1(9Z)/22:5(7Z,10Z,13Z,16Z,19Z)) => Cytidine monophosphate + CL(18:1(9Z)/22:5(7Z,10Z,13Z,16Z,19Z)/18:2(9Z,12Z)/18:1(9Z)); catalyst: Cardiolipin synthase (CMP-forming) (Crls1)

Linked pathways
Glycolysis via Dihydroxyacetone phosphate

Proteins
Glycerol-3-phosphate acyltransferase 1, mitochondrial (Gpam, Q61586); Phosphatidylglycerophosphatase and protein-tyrosine phosphatase 1 (Ptpmt1, Q66GT5); CDP-diacylglycerol--glycerol-3-phosphate 3-phosphatidyltransferase, mitochondrial (Pgs1, Q8BHF7); Phosphatidate cytidylyltransferase 2 (Cds2, Q99L43); 1-acyl-sn-glycerol-3-phosphate acyltransferase epsilon (Agpat5, Q9D1E8); Cardiolipin synthase (CMP-forming) (Crls1, Q80ZM8); Glycerol-3-phosphate dehydrogenase [NAD(+)], cytoplasmic (Gpd1, P13707)

Metabolites
CDP-DG(18:1(9Z)/22:5(7Z,10Z,13Z,16Z,19Z)); CDP-DG(18:2(9Z,12Z)/18:1(9Z)); CL(18:1(9Z)/22:5(7Z,10Z,13Z,16Z,19Z)/18:2(9Z,12Z)/18:1(9Z)); Clupanodonoyl-CoA; Coenzyme A; Cytidine monophosphate; Cytidine triphosphate; Dihydroxyacetone phosphate; Glycerol 3-phosphate; Hydrogen Ion; LPA(18:1(9Z)/0:0); NAD; NADH; Oleoyl-CoA; PA(18:1(9Z)/22:5(7Z,10Z,13Z,16Z,19Z)); PG(18:1(9Z)/22:5(7Z,10Z,13Z,16Z,19Z)); PGP(18:1(9Z)/22:5(7Z,10Z,13Z,16Z,19Z)); Phosphate; Pyrophosphate; Water

Description
Cardiolipin (CL) is an important component of the inner mitochondrial membrane where it constitutes about 20% of the total lipid composition. It is essential for the optimal function of numerous enzymes that are involved in mitochondrial energy metabolism (Wikipedia). Cardiolipin biosynthesis occurs mainly in the mitochondria, but there also exists an alternative synthesis route for CDP-diacylglycerol that takes place in the endoplasmic reticulum. This second route may supplement this pathway. All membrane-localized enzymes are coloured dark green in the image. First, dihydroxyacetone phosphate (or glycerone phosphate) from glycolysis is used by the cytosolic enzyme glycerol-3-phosphate dehydrogenase [NAD(+)] to synthesize sn-glycerol 3-phosphate. Second, the mitochondrial outer membrane enzyme glycerol-3-phosphate acyltransferase esterifies an acyl-group to the sn-1 position of sn-glycerol 3-phosphate to form 1-acyl-sn-glycerol 3-phosphate (lysophosphatidic acid or LPA). Third, the enzyme 1-acyl-sn-glycerol-3-phosphate acyltransferase converts LPA into phosphatidic acid (PA or 1,2-diacyl-sn-glycerol 3-phosphate) by esterifying an acyl-group to the sn-2 position of the glycerol backbone. PA is then transferred to the inner mitochondrial membrane to continue cardiolipin synthesis. Fourth, magnesium-dependent phosphatidate cytidylyltransferase catalyzes the conversion of PA into CDP-diacylglycerol. Fifth, CDP-diacylglycerol--glycerol-3-phosphate 3-phosphatidyltransferase synthesizes phosphatidylglycerophosphate (PGP). Sixth, phosphatidylglycerophosphatase and protein-tyrosine phosphatase dephosphorylates PGP to form phosphatidylglycerol (PG). Last, cardiolipin synthase catalyzes the synthesis of cardiolipin by transferring a phosphatidyl group from a second CDP-diacylglycerol to PG. It requires a divalent metal cation cofactor.